A KEGG organism pathway
Organism: Halothermothrix orenii (Prokaryotes > Bacteria > Clostridia > Halothermothrix) (part 2 of 5)
Projected from a reference pathway through KEGG orthologs, so not all of it need apply to this organism.

[Reaction sequence 16]
2) alpha-Isopropylmalate => (2R,3S)-3-Isopropylmalate. alpha-Isopropylmalate <=> 2-Isopropylmaleate + H2O (R03968, EC 4.2.1.33). Catalysed by 3-isopropylmalate/(R)-2-methylmalate dehydratase large subunit: Hore_10870; 3-isopropylmalate/(R)-2-methylmalate dehydratase small subunit: Hore_10880. Then: (2R,3S)-3-Isopropylmalate <=> 2-Isopropylmaleate + H2O (R04001, EC 4.2.1.33). Catalysed by 3-isopropylmalate/(R)-2-methylmalate dehydratase large subunit: Hore_10870; 3-isopropylmalate/(R)-2-methylmalate dehydratase small subunit: Hore_10880.
3) (2R,3S)-3-Isopropylmalate <=> 4-Methyl-2-oxopentanoate. (2R,3S)-3-Isopropylmalate + NAD+ <=> (2S)-2-Isopropyl-3-oxosuccinate + NADH + H+ (R04426, EC 1.1.1.85). Catalysed by 3-isopropylmalate dehydrogenase: Hore_10890. Then: 4-Methyl-2-oxopentanoate + CO2 <=> (2S)-2-Isopropyl-3-oxosuccinate (R01652). Non-enzymatic.

[Reaction sequence 17 (genes listed for only part of it)]
1) Acetyl-CoA <=> Malonyl-CoA. ATP + Acetyl-CoA + HCO3- <=> ADP + Orthophosphate + Malonyl-CoA (R00742, EC 6.4.1.2). Catalysed by acetyl-CoA carboxylase, biotin carboxylase subunit: Hore_06260; acetyl-CoA carboxylase carboxyl transferase subunit alpha: Hore_03200; acetyl-CoA carboxylase carboxyl transferase subunit beta: Hore_03190; acetyl-CoA carboxylase biotin carboxyl carrier protein: Hore_06250.
2) Malonyl-CoA <=> Malonyl-[acyl-carrier protein]. Malonyl-CoA + Acyl-carrier protein <=> CoA + Malonyl-[acyl-carrier protein] (R01626, EC 2.3.1.39). Catalysed by [acyl-carrier-protein] S-malonyltransferase: Hore_10280.
3) From the substrate of step 1: Acetyl-CoA <=> Acetyl-[acyl-carrier protein]. Reaction R01624. No gene is listed for this step.
4) Acetyl-[acyl-carrier protein] + Malonyl-[acyl-carrier protein] <=> Acetoacetyl-[acp]. Reaction R04355 (Hore_10310), as in step 1 of reaction sequence 1.
- Alternative to steps 3-4: Acetyl-CoA + Malonyl-[acyl-carrier protein] <=> Acetoacetyl-[acp]. Acetyl-CoA + Malonyl-[acyl-carrier protein] <=> Acetoacetyl-[acp] + CoA + CO2 (R10707, EC 2.3.1.180). Catalysed by 3-oxoacyl-[acyl-carrier-protein] synthase III: Hore_10260.

[Reaction sequence 18 (genes listed for only part of it)]
1) Pyruvate + Thiamin diphosphate => 2-(alpha-Hydroxyethyl)thiamine diphosphate. Pyruvate + Thiamin diphosphate <=> 2-(alpha-Hydroxyethyl)thiamine diphosphate + CO2 (R00014, EC 2.2.1.6). Catalysed by acetolactate synthase I/II/III large subunit: Hore_10830; acetolactate synthase I/III small subunit: Hore_10840.
2) 2-(alpha-Hydroxyethyl)thiamine diphosphate + Enzyme N6-(lipoyl)lysine => [Dihydrolipoyllysine-residue acetyltransferase] S-acetyldihydrolipoyllysine + Thiamin diphosphate. Reaction R03270. No gene is listed for this step.
3) [Dihydrolipoyllysine-residue acetyltransferase] S-acetyldihydrolipoyllysine => Acetyl-CoA + Enzyme N6-(dihydrolipoyl)lysine. Reaction R02569. No gene is listed for this step.
- Alternative to steps 1-3: Pyruvate <=> Acetyl-CoA. Pyruvate + CoA + NAD+ <=> Acetyl-CoA + CO2 + NADH + H+ (R00209, EC 1.2.1.104). Catalysed by dihydrolipoyl dehydrogenase: Hore_21030. Alternatively: 2 Reduced ferredoxin + Acetyl-CoA + CO2 + 2 H+ <=> 2 Oxidized ferredoxin + Pyruvate + CoA (R01196, EC 1.2.7.1, 1.2.7.11). Catalysed by pyruvate ferredoxin oxidoreductase alpha subunit: Hore_20720; pyruvate ferredoxin oxidoreductase beta subunit: Hore_20710; pyruvate ferredoxin oxidoreductase delta subunit: Hore_20730; pyruvate ferredoxin oxidoreductase gamma subunit: Hore_20740; 2-oxoglutarate/2-oxoacid ferredoxin oxidoreductase subunit alpha: Hore_05280, Hore_06780; 2-oxoglutarate/2-oxoacid ferredoxin oxidoreductase subunit beta: Hore_05290, Hore_06790; pyruvate-ferredoxin/flavodoxin oxidoreductase: Hore_20820. Alternatively: Pyruvate + CoA + Oxidized flavodoxin <=> Acetyl-CoA + CO2 + Reduced flavodoxin (R10866, EC 1.2.8.1). Catalysed by pyruvate-ferredoxin/flavodoxin oxidoreductase: Hore_20820.
4) Enzyme N6-(dihydrolipoyl)lysine <=> Enzyme N6-(lipoyl)lysine. Enzyme N6-(dihydrolipoyl)lysine + NAD+ <=> Enzyme N6-(lipoyl)lysine + NADH + H+ (R07618, EC 1.8.1.4). Catalysed by dihydrolipoyl dehydrogenase: Hore_21030.

[Reaction sequence 19 (genes listed for only part of it)]
1) D-Glucose 1-phosphate <=> UDP-glucose. UTP + D-Glucose 1-phosphate <=> Diphosphate + UDP-glucose (R00289, EC 2.7.7.9). Catalysed by UTP--glucose-1-phosphate uridylyltransferase: Hore_17370.
2) UDP-glucose <=> Amylose. Reaction R00292. No gene is listed for this step.
3) From the substrate of step 1: D-Glucose 1-phosphate <=> ADP-glucose. ATP + D-Glucose 1-phosphate <=> Diphosphate + ADP-glucose (R00948, EC 2.7.7.27). Catalysed by glucose-1-phosphate adenylyltransferase: Hore_06910, Hore_06920.
4) ADP-glucose <=> Amylose. ADP-glucose + Amylose <=> ADP + Amylose (R02421, EC 2.4.1.21). Catalysed by starch synthase: Hore_06900, Hore_06940.
5) Amylose <=> Starch (R02110, EC 2.4.1.18). Catalysed by 1,4-alpha-glucan branching enzyme: Hore_06930; 1,4-alpha-glucan branching enzyme: Hore_16000.

[Reaction sequence 20]
1) L-Glutamate <=> L-Glutamyl 5-phosphate. ATP + L-Glutamate <=> ADP + L-Glutamyl 5-phosphate (R00239, EC 2.7.2.11). Catalysed by glutamate 5-kinase: Hore_01920.
2) L-Glutamyl 5-phosphate <=> L-Glutamate 5-semialdehyde. L-Glutamate 5-semialdehyde + Orthophosphate + NADP+ <=> L-Glutamyl 5-phosphate + NADPH + H+ (R03313, EC 1.2.1.41). Catalysed by glutamate-5-semialdehyde dehydrogenase: Hore_01930.
3) L-Glutamate 5-semialdehyde <=> (S)-1-Pyrroline-5-carboxylate. L-Glutamate 5-semialdehyde <=> (S)-1-Pyrroline-5-carboxylate + H2O (R03314). Non-enzymatic.
4) (S)-1-Pyrroline-5-carboxylate <=> L-Proline. L-Proline + NADP+ <=> (S)-1-Pyrroline-5-carboxylate + NADPH + H+ (R01251, EC 1.5.1.2). Catalysed by pyrroline-5-carboxylate reductase: Hore_01940.

[Reaction sequence 21]
1) Carbamoyl phosphate + L-Ornithine <=> L-Citrulline. Carbamoyl phosphate + L-Ornithine <=> Orthophosphate + L-Citrulline (R01398, EC 2.1.3.3). Catalysed by ornithine carbamoyltransferase: Hore_06660.
2) L-Citrulline + L-Aspartate <=> N-(L-Arginino)succinate. ATP + L-Citrulline + L-Aspartate <=> AMP + Diphosphate + N-(L-Arginino)succinate (R01954, EC 6.3.4.5). Catalysed by argininosuccinate synthase: Hore_02900.
3) N-(L-Arginino)succinate <=> L-Arginine + Fumarate. N-(L-Arginino)succinate <=> Fumarate + L-Arginine (R01086, EC 4.3.2.1). Catalysed by argininosuccinate lyase: Hore_02920.

[Reaction sequence 22]
1) D-Fructose 6-phosphate <=> D-Mannose 6-phosphate. D-Mannose 6-phosphate <=> D-Fructose 6-phosphate (R00772, EC 5.3.1.8). Catalysed by mannose-6-phosphate isomerase: Hore_21530; glucose/mannose-6-phosphate isomerase: Hore_22730.
2) D-Mannose 6-phosphate <=> D-Mannose 1-phosphate (R01818, EC 5.4.2.8). Catalysed by mannose-1-phosphate guanylyltransferase / phosphomannomutase: Hore_15980.
3) D-Mannose 1-phosphate <=> GDP-mannose. GTP + D-Mannose 1-phosphate <=> Diphosphate + GDP-mannose (R00885, EC 2.7.7.13). Catalysed by mannose-1-phosphate guanylyltransferase: Hore_22860; mannose-1-phosphate guanylyltransferase / phosphomannomutase: Hore_15980.

[Reaction sequence 23]
1) L-Serine <=> O-Acetyl-L-serine. L-Serine + Acetyl-CoA <=> O-Acetyl-L-serine + CoA (R00586, EC 2.3.1.30). Catalysed by serine O-acetyltransferase: Hore_23070.
2) O-Acetyl-L-serine + Hydrogen sulfide <=> L-Cysteine. O-Acetyl-L-serine + Hydrogen sulfide <=> L-Cysteine + Acetate (R00897, EC 2.5.1.47). Catalysed by cysteine synthase: Hore_23060.

[Reaction sequence 24]
1) alpha-D-Galactose <=> alpha-D-Galactose 1-phosphate. ATP + alpha-D-Galactose <=> ADP + alpha-D-Galactose 1-phosphate (R01092, EC 2.7.1.6). Catalysed by galactokinase: Hore_20660.
2) alpha-D-Galactose 1-phosphate <=> UDP-alpha-D-galactose. UDP-glucose + alpha-D-Galactose 1-phosphate <=> D-Glucose 1-phosphate + UDP-alpha-D-galactose (R00955, EC 2.7.7.12). Catalysed by UDPglucose--hexose-1-phosphate uridylyltransferase: Hore_01580, Hore_20670.

[Reaction sequence 25]
1) Acetyl-CoA <=> Acetyl phosphate. Acetyl-CoA + Orthophosphate <=> CoA + Acetyl phosphate (R00230, EC 2.3.1.8). Catalysed by phosphate acetyltransferase: Hore_10200.
2) Acetyl phosphate <=> Acetate. ATP + Acetate <=> ADP + Acetyl phosphate (R00315, EC 2.7.2.1). Catalysed by acetate kinase: Hore_10210.

[Reaction sequence 26 (genes listed for only part of it)]
1) beta-D-Glucose 6-phosphate <=> D-Glucono-1,5-lactone 6-phosphate. beta-D-Glucose 6-phosphate + NADP+ <=> D-Glucono-1,5-lactone 6-phosphate + NADPH + H+ (R02736, EC 1.1.1.363, 1.1.1.49). Catalysed by glucose-6-phosphate 1-dehydrogenase: Hore_16270. Alternatively: beta-D-Glucose 6-phosphate + NAD+ <=> D-Glucono-1,5-lactone 6-phosphate + NADH + H+ (R10907, EC 1.1.1.363). Catalysed by glucose-6-phosphate 1-dehydrogenase: Hore_16270.
2) D-Glucono-1,5-lactone 6-phosphate <=> 6-Phospho-D-gluconate. Reaction R02035. No gene is listed for this step.
3) 6-Phospho-D-gluconate <=> D-Ribulose 5-phosphate. 6-Phospho-D-gluconate + NADP+ <=> D-Ribulose 5-phosphate + CO2 + NADPH + H+ (R01528, EC 1.1.1.44). Catalysed by 6-phosphogluconate dehydrogenase: Hore_16280. Alternatively: 6-Phospho-D-gluconate + NAD+ <=> D-Ribulose 5-phosphate + CO2 + NADH + H+ (R10221, EC 1.1.1.343). Catalysed by 6-phosphogluconate dehydrogenase: Hore_16280.
4) D-Ribulose 5-phosphate <=> D-Xylulose 5-phosphate. Reaction R01529 (Hore_09980), as in step 4 of reaction sequence 11.
5) From the product of step 3: D-Ribulose 5-phosphate <=> D-Ribose 5-phosphate. Reaction R01056 (Hore_03270, Hore_17930), as in step 5 of reaction sequence 11.
6) D-Ribose 5-phosphate + D-Xylulose 5-phosphate <=> Sedoheptulose 7-phosphate + D-Glyceraldehyde 3-phosphate. Reaction R01641 (Hore_03290, Hore_14410), as in step 3 of reaction sequence 11.
7) Sedoheptulose 7-phosphate + D-Glyceraldehyde 3-phosphate <=> D-Erythrose 4-phosphate + D-Fructose 6-phosphate. Reaction R08575 (Hore_03280, Hore_21800), as in step 2 of reaction sequence 11.
8) D-Erythrose 4-phosphate + D-Xylulose 5-phosphate <=> D-Fructose 6-phosphate + D-Glyceraldehyde 3-phosphate. Reaction R01067 (Hore_03290, Hore_14410), as in step 1 of reaction sequence 11.
9) D-Fructose 6-phosphate <=> alpha-D-Glucose 6-phosphate. Reaction R13199 (Hore_19060, Hore_22730), as in step 2 of reaction sequence 4.
10) alpha-D-Glucose 6-phosphate <=> beta-D-Glucose 6-phosphate (R02739, EC 5.3.1.9). Catalysed by glucose-6-phosphate isomerase: Hore_19060; glucose/mannose-6-phosphate isomerase: Hore_22730.

[Reaction sequence 27 (genes listed for only part of it)]
1) CO2 + D-Ribulose 1,5-bisphosphate <=> 3-Phospho-D-glycerate. Reaction R00024. No gene is listed for this step.
2) 3-Phospho-D-glycerate <=> 3-Phospho-D-glyceroyl phosphate. Reaction R01512 (Hore_15820), as in step 7 of reaction sequence 4.
3) 3-Phospho-D-glyceroyl phosphate <=> D-Glyceraldehyde 3-phosphate. Reaction R01061 (Hore_15830), as in step 6 of reaction sequence 4.
4) D-Glyceraldehyde 3-phosphate <=> Glycerone phosphate. Reaction R01015 (Hore_15810), as in step 5 of reaction sequence 4.
5) D-Glyceraldehyde 3-phosphate + Glycerone phosphate <=> D-Fructose 1,6-bisphosphate. Reaction R01068 (Hore_18020), as in step 4 of reaction sequence 4.
6) D-Fructose 1,6-bisphosphate <=> D-Fructose 6-phosphate. D-Fructose 1,6-bisphosphate + H2O <=> D-Fructose 6-phosphate + Orthophosphate (R00762, EC 3.1.3.11). Catalysed by fructose-1,6-bisphosphatase II: Hore_12700.
7) D-Fructose 6-phosphate + D-Glyceraldehyde 3-phosphate <=> D-Erythrose 4-phosphate + D-Xylulose 5-phosphate. Reaction R01067 (Hore_03290, Hore_14410), as in step 1 of reaction sequence 11.
8) D-Erythrose 4-phosphate + Glycerone phosphate <=> Sedoheptulose 1,7-bisphosphate. Sedoheptulose 1,7-bisphosphate <=> Glycerone phosphate + D-Erythrose 4-phosphate (R01829, EC 4.1.2.13). Catalysed by fructose-bisphosphate aldolase, class II: Hore_18020.
9) From the product of step 7: D-Erythrose 4-phosphate + D-Fructose 6-phosphate <=> Sedoheptulose 7-phosphate + D-Glyceraldehyde 3-phosphate. Reaction R08575 (Hore_03280, Hore_21800), as in step 2 of reaction sequence 11.
10) From the product of step 8: Sedoheptulose 1,7-bisphosphate <=> Sedoheptulose 7-phosphate. Reaction R01845. No gene is listed for this step.
11) Sedoheptulose 7-phosphate + D-Glyceraldehyde 3-phosphate <=> D-Ribose 5-phosphate + D-Xylulose 5-phosphate. Reaction R01641 (Hore_03290, Hore_14410), as in step 3 of reaction sequence 11.
12) D-Ribose 5-phosphate <=> D-Ribulose 5-phosphate. Reaction R01056 (Hore_03270, Hore_17930), as in step 5 of reaction sequence 11.
13) From the product of step 11: D-Xylulose 5-phosphate <=> D-Ribulose 5-phosphate. Reaction R01529 (Hore_09980), as in step 4 of reaction sequence 11.
14) D-Ribulose 5-phosphate <=> D-Ribulose 1,5-bisphosphate. Reaction R01523. No gene is listed for this step.

[Reaction sequence 28 (genes listed for only part of it)]
1) 5-Phospho-alpha-D-ribose 1-diphosphate + L-Glutamine <=> 5-Phosphoribosylamine. 5-Phosphoribosylamine + Diphosphate + L-Glutamate <=> L-Glutamine + 5-Phospho-alpha-D-ribose 1-diphosphate + H2O (R01072, EC 2.4.2.14). Catalysed by amidophosphoribosyltransferase: Hore_22120.
2) 5-Phosphoribosylamine <=> 5'-Phosphoribosylglycinamide. ATP + 5-Phosphoribosylamine + Glycine <=> ADP + Orthophosphate + 5'-Phosphoribosylglycinamide (R04144, EC 6.3.4.13). Catalysed by phosphoribosylamine---glycine ligase: Hore_23090.
3) 5'-Phosphoribosylglycinamide <=> 5'-Phosphoribosyl-N-formylglycinamide. 10-Formyltetrahydrofolate + 5'-Phosphoribosylglycinamide <=> Tetrahydrofolate + 5'-Phosphoribosyl-N-formylglycinamide (R04325, EC 2.1.2.2). Catalysed by phosphoribosylglycinamide formyltransferase 1: Hore_22100.
4) 5'-Phosphoribosyl-N-formylglycinamide <=> 2-(Formamido)-N1-(5'-phosphoribosyl)acetamidine. ATP + 5'-Phosphoribosyl-N-formylglycinamide + L-Glutamine + H2O <=> ADP + Orthophosphate + 2-(Formamido)-N1-(5'-phosphoribosyl)acetamidine + L-Glutamate (R04463, EC 6.3.5.3). Catalysed by phosphoribosylformylglycinamidine synthase subunit PurS: Hore_22150; phosphoribosylformylglycinamidine synthase subunit PurQ / glutaminase: Hore_22140; phosphoribosylformylglycinamidine synthase subunit PurL: Hore_22130.
5) 2-(Formamido)-N1-(5'-phosphoribosyl)acetamidine <=> Aminoimidazole ribotide. ATP + 2-(Formamido)-N1-(5'-phosphoribosyl)acetamidine <=> ADP + Orthophosphate + Aminoimidazole ribotide (R04208, EC 6.3.3.1). Catalysed by phosphoribosylformylglycinamidine cyclo-ligase: Hore_22110.
6) Aminoimidazole ribotide <=> 5-Carboxyamino-1-(5-phospho-D-ribosyl)imidazole. Reaction R07404. No gene is listed for this step.
7) 5-Carboxyamino-1-(5-phospho-D-ribosyl)imidazole <=> 1-(5-Phospho-D-ribosyl)-5-amino-4-imidazolecarboxylate (R07405, EC 5.4.99.18). Catalysed by 5-(carboxyamino)imidazole ribonucleotide mutase: Hore_23080.
8) 1-(5-Phospho-D-ribosyl)-5-amino-4-imidazolecarboxylate <=> 1-(5'-Phosphoribosyl)-5-amino-4-(N-succinocarboxamide)-imidazole. ATP + 1-(5-Phospho-D-ribosyl)-5-amino-4-imidazolecarboxylate + L-Aspartate <=> ADP + Orthophosphate + 1-(5'-Phosphoribosyl)-5-amino-4-(N-succinocarboxamide)-imidazole (R04591, EC 6.3.2.6). Catalysed by phosphoribosylaminoimidazole-succinocarboxamide synthase: Hore_22160.
9) 1-(5'-Phosphoribosyl)-5-amino-4-(N-succinocarboxamide)-imidazole <=> 1-(5'-Phosphoribosyl)-5-amino-4-imidazolecarboxamide. 1-(5'-Phosphoribosyl)-5-amino-4-(N-succinocarboxamide)-imidazole <=> Fumarate + 1-(5'-Phosphoribosyl)-5-amino-4-imidazolecarboxamide (R04559, EC 4.3.2.2). Catalysed by adenylosuccinate lyase: Hore_22170, Hore_23110.
10) 1-(5'-Phosphoribosyl)-5-amino-4-imidazolecarboxamide <=> 1-(5'-Phosphoribosyl)-5-formamido-4-imidazolecarboxamide. 10-Formyltetrahydrofolate + 1-(5'-Phosphoribosyl)-5-amino-4-imidazolecarboxamide <=> Tetrahydrofolate + 1-(5'-Phosphoribosyl)-5-formamido-4-imidazolecarboxamide (R04560, EC 2.1.2.3). Catalysed by phosphoribosylaminoimidazolecarboxamide formyltransferase / IMP cyclohydrolase: Hore_22090.
11) 1-(5'-Phosphoribosyl)-5-formamido-4-imidazolecarboxamide <=> IMP. IMP + H2O <=> 1-(5'-Phosphoribosyl)-5-formamido-4-imidazolecarboxamide (R01127, EC 3.5.4.10). Catalysed by phosphoribosylaminoimidazolecarboxamide formyltransferase / IMP cyclohydrolase: Hore_22090.

[Reaction sequence 29 (genes listed for only part of it)]
1) UDP-N-acetyl-alpha-D-glucosamine <=> UDP-3-O-(3-hydroxytetradecanoyl)-N-acetylglucosamine. (3R)-3-Hydroxytetradecanoyl-[acyl-carrier protein] + UDP-N-acetyl-alpha-D-glucosamine <=> Acyl-carrier protein + UDP-3-O-(3-hydroxytetradecanoyl)-N-acetylglucosamine (R04567, EC 2.3.1.129). Catalysed by UDP-N-acetylglucosamine acyltransferase: Hore_17550.
2) UDP-3-O-(3-hydroxytetradecanoyl)-N-acetylglucosamine <=> UDP-3-O-(3-hydroxytetradecanoyl)-D-glucosamine. UDP-3-O-(3-hydroxytetradecanoyl)-N-acetylglucosamine + H2O <=> UDP-3-O-(3-hydroxytetradecanoyl)-D-glucosamine + Acetate (R04587, EC 3.5.1.108). Catalysed by UDP-3-O-[3-hydroxymyristoyl] N-acetylglucosamine deacetylase: Hore_17570.
3) UDP-3-O-(3-hydroxytetradecanoyl)-D-glucosamine <=> UDP-2,3-bis(3-hydroxytetradecanoyl)glucosamine. UDP-3-O-(3-hydroxytetradecanoyl)-D-glucosamine + (3R)-3-Hydroxytetradecanoyl-[acyl-carrier protein] <=> UDP-2,3-bis(3-hydroxytetradecanoyl)glucosamine + Acyl-carrier protein (R04550, EC 2.3.1.191). Catalysed by UDP-3-O-[3-hydroxymyristoyl] glucosamine N-acyltransferase: Hore_17640.
4) UDP-2,3-bis(3-hydroxytetradecanoyl)glucosamine <=> Lipid X. UDP-2,3-bis(3-hydroxytetradecanoyl)glucosamine + H2O <=> UMP + Lipid X (R04549, EC 3.6.1.54). Catalysed by UDP-2,3-diacylglucosamine hydrolase: Hore_17540.
5) UDP-2,3-bis(3-hydroxytetradecanoyl)glucosamine + Lipid X <=> Lipid A disaccharide. UDP-2,3-bis(3-hydroxytetradecanoyl)glucosamine + Lipid X <=> UDP + Lipid A disaccharide (R04606, EC 2.4.1.182). Catalysed by lipid-A-disaccharide synthase: Hore_17530.
6) Lipid A disaccharide <=> 2,3,2'3'-Tetrakis(3-hydroxytetradecanoyl)-D-glucosaminyl-1,6-beta-D-glucosamine 1,4'-bisphosphate. ATP + Lipid A disaccharide <=> ADP + 2,3,2'3'-Tetrakis(3-hydroxytetradecanoyl)-D-glucosaminyl-1,6-beta-D-glucosamine 1,4'-bisphosphate (R04657, EC 2.7.1.130). Catalysed by tetraacyldisaccharide 4'-kinase: Hore_18940.
7) 2,3,2'3'-Tetrakis(3-hydroxytetradecanoyl)-D-glucosaminyl-1,6-beta-D-glucosamine 1,4'-bisphosphate <=> 3-Deoxy-D-manno-octulosonyl-lipid IV(A). 2,3,2'3'-Tetrakis(3-hydroxytetradecanoyl)-D-glucosaminyl-1,6-beta-D-glucosamine 1,4'-bisphosphate + CMP-3-deoxy-D-manno-octulosonate <=> 3-Deoxy-D-manno-octulosonyl-lipid IV(A) + CMP (R04658, EC 2.4.99.12). Catalysed by 3-deoxy-D-manno-octulosonic-acid transferase: Hore_18890.
8) 3-Deoxy-D-manno-octulosonyl-lipid IV(A) <=> KDO2-lipid IVA. 3-Deoxy-D-manno-octulosonyl-lipid IV(A) + CMP-3-deoxy-D-manno-octulosonate <=> KDO2-lipid IVA + CMP (R05074, EC 2.4.99.13). Catalysed by 3-deoxy-D-manno-octulosonic-acid transferase: Hore_18890.
9) KDO2-lipid IVA <=> Lauroyl-KDO2-lipid IV(A). Dodecanoyl-[acyl-carrier protein] + KDO2-lipid IVA <=> Lauroyl-KDO2-lipid IV(A) + Acyl-carrier protein (R05146, EC 2.3.1.241). Catalysed by Kdo2-lipid IVA lauroyltransferase/acyltransferase: Hore_18900.
10) Lauroyl-KDO2-lipid IV(A) <=> KDO2-lipid A. Reaction R05075. No gene is listed for this step.

[Reaction sequence 30 (genes listed for only part of it)]
1) L-Aspartate <=> 4-Phospho-L-aspartate. Reaction R00480 (Hore_08040, Hore_08680), as in step 1 of reaction sequence 5.
2) 4-Phospho-L-aspartate <=> L-Aspartate 4-semialdehyde. Reaction R02291 (Hore_08670), as in step 2 of reaction sequence 5.
3) L-Aspartate 4-semialdehyde <=> (2S,4S)-4-Hydroxy-2,3,4,5-tetrahydrodipicolinate. Reaction R10147 (Hore_08690), as in step 3 of reaction sequence 5.
4) (2S,4S)-4-Hydroxy-2,3,4,5-tetrahydrodipicolinate <=> 2,3,4,5-Tetrahydrodipicolinate. Reaction R04198 (Hore_08640), as in step 4 of reaction sequence 5. Alternatively: Reaction R04199 (Hore_08640), as in step 4 of reaction sequence 5.
5) 2,3,4,5-Tetrahydrodipicolinate <=> N-Succinyl-2-L-amino-6-oxoheptanedioate. Reaction R04365. No gene is listed for this step.
6) N-Succinyl-2-L-amino-6-oxoheptanedioate <=> N-Succinyl-LL-2,6-diaminoheptanedioate. N-Succinyl-LL-2,6-diaminoheptanedioate + 2-Oxoglutarate <=> N-Succinyl-2-L-amino-6-oxoheptanedioate + L-Glutamate (R04475, EC 2.6.1.17). Catalysed by acetylornithine/N-succinyldiaminopimelate aminotransferase: Hore_02850.
7) N-Succinyl-LL-2,6-diaminoheptanedioate <=> LL-2,6-Diaminoheptanedioate. N-Succinyl-LL-2,6-diaminoheptanedioate + H2O <=> Succinate + LL-2,6-Diaminoheptanedioate (R02734, EC 3.5.1.18). Catalysed by succinyl-diaminopimelate desuccinylase: Hore_08190.
8) LL-2,6-Diaminoheptanedioate <=> meso-2,6-Diaminoheptanedioate. Reaction R02735 (Hore_11570), as in step 6 of reaction sequence 5.
9) meso-2,6-Diaminoheptanedioate <=> L-Lysine. Reaction R00451 (Hore_07140), as in step 7 of reaction sequence 5.

[Reaction sequence 31 (genes listed for only part of it)]
1) GTP <=> 2,5-Diamino-6-(5-phospho-D-ribosylamino)pyrimidin-4(3H)-one. GTP + 4 H2O <=> Formate + 2,5-Diamino-6-(5-phospho-D-ribosylamino)pyrimidin-4(3H)-one + 2 Orthophosphate (R00425, EC 3.5.4.25). Catalysed by 3,4-dihydroxy 2-butanone 4-phosphate synthase / GTP cyclohydrolase II: Hore_08550, Hore_10010.
2) 2,5-Diamino-6-(5-phospho-D-ribosylamino)pyrimidin-4(3H)-one <=> 5-Amino-6-(5'-phosphoribosylamino)uracil. 2,5-Diamino-6-(5-phospho-D-ribosylamino)pyrimidin-4(3H)-one + H2O <=> 5-Amino-6-(5'-phosphoribosylamino)uracil + Ammonia (R03459, EC 3.5.4.26). Catalysed by diaminohydroxyphosphoribosylaminopyrimidine deaminase / 5-amino-6-(5-phosphoribosylamino)uracil reductase: Hore_08530, Hore_09990.
3) 5-Amino-6-(5'-phosphoribosylamino)uracil <=> 5-Amino-6-(5'-phospho-D-ribitylamino)uracil. 5-Amino-6-(5'-phospho-D-ribitylamino)uracil + NADP+ <=> 5-Amino-6-(5'-phosphoribosylamino)uracil + NADPH + H+ (R03458, EC 1.1.1.193). Catalysed by diaminohydroxyphosphoribosylaminopyrimidine deaminase / 5-amino-6-(5-phosphoribosylamino)uracil reductase: Hore_08530, Hore_09990.
4) 5-Amino-6-(5'-phospho-D-ribitylamino)uracil <=> 5-Amino-6-(1-D-ribitylamino)uracil. Reaction R07280. No gene is listed for this step.
5) New starting compound: D-Ribulose 5-phosphate <=> L-3,4-Dihydroxybutan-2-one 4-phosphate. D-Ribulose 5-phosphate <=> L-3,4-Dihydroxybutan-2-one 4-phosphate + Formate (R07281, EC 4.1.99.12). Catalysed by 3,4-dihydroxy 2-butanone 4-phosphate synthase / GTP cyclohydrolase II: Hore_08550, Hore_10010.
6) 5-Amino-6-(1-D-ribitylamino)uracil + L-3,4-Dihydroxybutan-2-one 4-phosphate <=> 6,7-Dimethyl-8-(D-ribityl)lumazine. 5-Amino-6-(1-D-ribitylamino)uracil + L-3,4-Dihydroxybutan-2-one 4-phosphate <=> 6,7-Dimethyl-8-(D-ribityl)lumazine + 2 H2O + Orthophosphate (R04457, EC 2.5.1.78). Catalysed by 6,7-dimethyl-8-ribityllumazine synthase: Hore_08560, Hore_10020.
7) 6,7-Dimethyl-8-(D-ribityl)lumazine <=> Riboflavin. 2 6,7-Dimethyl-8-(D-ribityl)lumazine <=> Riboflavin + 5-Amino-6-(1-D-ribitylamino)uracil (R00066, EC 2.5.1.9). Catalysed by riboflavin synthase: Hore_08540, Hore_10000.
8) Riboflavin <=> FMN. ATP + Riboflavin <=> ADP + FMN (R00549, EC 2.7.1.26). Catalysed by riboflavin kinase / FMN adenylyltransferase: Hore_07880.
9) FMN <=> FAD. ATP + FMN <=> Diphosphate + FAD (R00161, EC 2.7.7.2). Catalysed by riboflavin kinase / FMN adenylyltransferase: Hore_07880.

[Reaction sequence 32 (genes listed for only part of it)]
1) Acetyl-CoA + Oxaloacetate <=> Citrate. Reaction R00351. No gene is listed for this step.
2) Citrate <=> Isocitrate. Citrate <=> cis-Aconitate + H2O (R01325, EC 4.2.1.3). Catalysed by aconitate hydratase: Hore_21050. Then: Isocitrate <=> cis-Aconitate + H2O (R01900, EC 4.2.1.3). Catalysed by aconitate hydratase: Hore_21050. Alternatively: Citrate <=> Isocitrate (R01324, EC 4.2.1.3). Catalysed by aconitate hydratase: Hore_21050.
3) Isocitrate <=> 2-Oxoglutarate. Isocitrate + NAD+ <=> 2-Oxoglutarate + CO2 + NADH + H+ (R00709, EC 1.1.1.41). Catalysed by isocitrate dehydrogenase (NAD+): Hore_08060.
4) 2-Oxoglutarate + Enzyme N6-(lipoyl)lysine => [Dihydrolipoyllysine-residue succinyltransferase] S-succinyldihydrolipoyllysine. Reaction R00621 then R03316 or R01700. No gene is listed for this step.
5) [Dihydrolipoyllysine-residue succinyltransferase] S-succinyldihydrolipoyllysine => Succinyl-CoA + Enzyme N6-(dihydrolipoyl)lysine. Reaction R02570. No gene is listed for this step.
6) Enzyme N6-(dihydrolipoyl)lysine <=> Enzyme N6-(lipoyl)lysine. Reaction R07618 (Hore_21030), as in step 4 of reaction sequence 18.
- Alternative to steps 4-5: 2-Oxoglutarate <=> Succinyl-CoA. 2 Reduced ferredoxin + Succinyl-CoA + CO2 + 2 H+ <=> 2 Oxidized ferredoxin + 2-Oxoglutarate + CoA (R01197, EC 1.2.7.11, 1.2.7.3). Catalysed by 2-oxoglutarate/2-oxoacid ferredoxin oxidoreductase subunit alpha: Hore_05280, Hore_06780; 2-oxoglutarate/2-oxoacid ferredoxin oxidoreductase subunit beta: Hore_05290, Hore_06790; 2-oxoglutarate ferredoxin oxidoreductase subunit delta: Hore_06770; 2-oxoglutarate ferredoxin oxidoreductase subunit gamma: Hore_06800.
7) Succinyl-CoA <=> Succinate. Reaction R00405 or R00432 or R00727 or R10343. No gene is listed for this step.
8) Succinate <=> Fumarate. Reaction R02164. No gene is listed for this step.
9) Fumarate <=> (S)-Malate. (S)-Malate <=> Fumarate + H2O (R01082, EC 4.2.1.2). Catalysed by fumarate hydratase subunit alpha: Hore_10050; fumarate hydratase subunit beta: Hore_10060.
10) (S)-Malate <=> Oxaloacetate. Reaction R00342 or R00361. No gene is listed for this step.

[Reaction sequence 33 (genes listed for only part of it)]
1) L-Aspartate <=> 4-Phospho-L-aspartate. Reaction R00480 (Hore_08040, Hore_08680), as in step 1 of reaction sequence 5.
2) 4-Phospho-L-aspartate <=> L-Aspartate 4-semialdehyde. Reaction R02291 (Hore_08670), as in step 2 of reaction sequence 5.
3) L-Aspartate 4-semialdehyde <=> L-Homoserine. Reaction R01773 (Hore_08020), as in step 3 of reaction sequence 8. Alternatively: Reaction R01775 (Hore_08020), as in step 3 of reaction sequence 8.
4) L-Homoserine <=> O-Succinyl-L-homoserine. Succinyl-CoA + L-Homoserine <=> CoA + O-Succinyl-L-homoserine (R01777, EC 2.3.1.46). Catalysed by homoserine O-acetyltransferase/O-succinyltransferase: Hore_19560.
5) O-Succinyl-L-homoserine <=> L-Cystathionine. Reaction R03260. No gene is listed for this step.
6) From the product of step 3: L-Homoserine <=> O-Phospho-L-homoserine. Reaction R01771 (Hore_08010), as in step 4 of reaction sequence 8.
7) O-Phospho-L-homoserine <=> L-Cystathionine. Reaction R13363. No gene is listed for this step.
8) L-Cystathionine <=> L-Homocysteine. Reaction R01286. No gene is listed for this step.
9) L-Homocysteine <=> L-Methionine. 5-Methyltetrahydrofolate + L-Homocysteine <=> Tetrahydrofolate + L-Methionine (R00946, EC 2.1.1.13). Catalysed by 5-methyltetrahydrofolate--homocysteine methyltransferase: Hore_15360, Hore_19590.

[Reaction sequence 34 (genes listed for only part of it)]
1) D-Glyceraldehyde 3-phosphate + Pyruvate <=> 1-Deoxy-D-xylulose 5-phosphate. Pyruvate + D-Glyceraldehyde 3-phosphate <=> 1-Deoxy-D-xylulose 5-phosphate + CO2 (R05636, EC 2.2.1.7). Catalysed by 1-deoxy-D-xylulose-5-phosphate synthase: Hore_06530.
2) 1-Deoxy-D-xylulose 5-phosphate <=> 2-C-Methyl-D-erythritol 4-phosphate. 2-C-Methyl-D-erythritol 4-phosphate + NADP+ <=> 1-Deoxy-D-xylulose 5-phosphate + NADPH + H+ (R05688, EC 1.1.1.267). Catalysed by 1-deoxy-D-xylulose-5-phosphate reductoisomerase: Hore_07730.
3) 2-C-Methyl-D-erythritol 4-phosphate <=> 4-(Cytidine 5'-diphospho)-2-C-methyl-D-erythritol. 2-C-Methyl-D-erythritol 4-phosphate + CTP <=> 4-(Cytidine 5'-diphospho)-2-C-methyl-D-erythritol + Diphosphate (R05633, EC 2.7.7.60). Catalysed by 2-C-methyl-D-erythritol 4-phosphate cytidylyltransferase: Hore_00920.
4) 4-(Cytidine 5'-diphospho)-2-C-methyl-D-erythritol <=> 2-Phospho-4-(cytidine 5'-diphospho)-2-C-methyl-D-erythritol. 4-(Cytidine 5'-diphospho)-2-C-methyl-D-erythritol + ATP <=> 2-Phospho-4-(cytidine 5'-diphospho)-2-C-methyl-D-erythritol + ADP (R05634, EC 2.7.1.148). Catalysed by 4-diphosphocytidyl-2-C-methyl-D-erythritol kinase: Hore_21360.
5) 2-Phospho-4-(cytidine 5'-diphospho)-2-C-methyl-D-erythritol <=> 2-C-Methyl-D-erythritol 2,4-cyclodiphosphate. 2-Phospho-4-(cytidine 5'-diphospho)-2-C-methyl-D-erythritol <=> 2-C-Methyl-D-erythritol 2,4-cyclodiphosphate + CMP (R05637, EC 4.6.1.12). Catalysed by 2-C-methyl-D-erythritol 2,4-cyclodiphosphate synthase: Hore_00930.
6) 2-C-Methyl-D-erythritol 2,4-cyclodiphosphate <=> 1-Hydroxy-2-methyl-2-butenyl 4-diphosphate. 2-C-Methyl-D-erythritol 2,4-cyclodiphosphate + 2 Reduced ferredoxin <=> 1-Hydroxy-2-methyl-2-butenyl 4-diphosphate + H2O + 2 Oxidized ferredoxin (R08689, EC 1.17.7.1). Catalysed by (E)-4-hydroxy-3-methylbut-2-enyl-diphosphate synthase: Hore_07760. Alternatively: 1-Hydroxy-2-methyl-2-butenyl 4-diphosphate + H2O + Oxidized flavodoxin <=> 2-C-Methyl-D-erythritol 2,4-cyclodiphosphate + Reduced flavodoxin (R10859, EC 1.17.7.3). Catalysed by (E)-4-hydroxy-3-methylbut-2-enyl-diphosphate synthase: Hore_07760.
7) 1-Hydroxy-2-methyl-2-butenyl 4-diphosphate <=> Isopentenyl diphosphate. Reaction R05884. No gene is listed for this step.

Name of this pathway: Metabolic pathways - Halothermothrix orenii
KEGG pathway hor01100
